Generated by homology with MetaCyc database (JunGeng/Microbiota-D3): sucrose degradation III (sucrose invertase)
Organism: Dorea longicatena DSM 13814
3 reactions and 4 genes.

- ATP + D-Glucose => ADP + D-glucose-6-phosphate + H+ in the system. glucokinase;alpha-D-glucopyranose 6-kinase;ATP:D-glucose 6-phosphotransferase;hexokinase (EC 2.7.1.1, 2.7.1.2), encoded by NQ508_RS04130 or NQ508_RS09970. Rhea 17825; KEGG R01786, R00299.
- D-glucose-6-phosphate <=> beta-D-fructofuranose 6-phosphate in the system. phosphohexose isomerase;phosphoglucose isomerase;glucose-6-phosphate isomerase;Glucose-6-phosphate isomerase;glucose 6-phosphate isomerase (EC 5.3.1.9), encoded by NQ508_RS12605. Rhea 11819; KEGG R00771.
- ATP + beta-D-fructofuranose => ADP + beta-D-fructofuranose 6-phosphate + H+ in the system. fructokinase;ATP:D-fructose 6-phosphotransferase;manno(fructo)kinase (EC 2.7.1.4), encoded by NQ508_RS09220. Rhea 16126; KEGG R00760.